One subsystem of EMBL GEMs Variovorax paradoxus EPS, a genome-scale metabolic model of Variovorax paradoxus EPS: 3 reactions and 2 genes.
The model file names no subsystems; reactions are grouped by the subsystem or pathway that their identifiers have in BiGG, VMH, KEGG or MetaCyc, so a group may be only a fragment of its pathway.

1. DCTP deaminase, EC 3.5.4.13
   CTP + H+ + H2O -> Ammonium + UTP  (cytosol)
   Genes: WP_013542862.1

2. ITP:cytidine 5'-phosphotransferase, EC 2.7.1.48
   Cytidine + ITP -> CMP + H+ + IDP  (cytosol)
   Genes: WP_041943071.1

3. Uridine kinase (ITP:Uridine), EC 2.7.1.48
   ITP + Uridine -> H+ + IDP + UMP  (cytosol)
   Genes: WP_041943071.1

Subsystem: Pyrimidine metabolism